# Metabolic pathways - Rhodococcus sp. JS3073 (part 1 of 8)
KEGG pathway rhjs01100
Organism: Rhodococcus sp. JS3073 (Prokaryotes > Bacteria > Actinomycetota > Rhodococcus)
Projected from a reference pathway through KEGG orthologs, so not all of it need apply to this organism.
Only part of this genome's gene assignments is listed here.
Class: Pathway map

## Fatty acid biosynthesis, elongation (module M00083, complete in this genome)
1) Acetyl-[acyl-carrier protein] + Malonyl-[acyl-carrier protein] <=> Acetoacetyl-[acp]. Acetyl-[acyl-carrier protein] + Malonyl-[acyl-carrier protein] <=> Acetoacetyl-[acp] + CO2 + Acyl-carrier protein (R04355, EC 2.3.1.-). Catalysed by fatty acid synthase, bacteria type: OYT95_31545.
2) Acetoacetyl-[acp] <=> (3R)-3-Hydroxybutanoyl-[acyl-carrier protein]. (3R)-3-Hydroxybutanoyl-[acyl-carrier protein] + NADP+ <=> Acetoacetyl-[acp] + NADPH + H+ (R04533, EC 1.1.1.100, 2.3.1.-). Catalysed by 3-oxoacyl-[acyl-carrier protein] reductase: OYT95_01395, OYT95_14555, OYT95_24420, OYT95_38495; fatty acid synthase, bacteria type: OYT95_31545.
3) (3R)-3-Hydroxybutanoyl-[acyl-carrier protein] <=> But-2-enoyl-[acyl-carrier protein]. (3R)-3-Hydroxybutanoyl-[acyl-carrier protein] <=> But-2-enoyl-[acyl-carrier protein] + H2O (R04428, EC 2.3.1.-). Catalysed by fatty acid synthase, bacteria type: OYT95_31545.
4) But-2-enoyl-[acyl-carrier protein] <=> Butyryl-[acp]. Butyryl-[acp] + NAD+ <=> But-2-enoyl-[acyl-carrier protein] + NADH + H+ (R04429, EC 2.3.1.-). Catalysed by fatty acid synthase, bacteria type: OYT95_31545.
5) Butyryl-[acp] + Malonyl-[acyl-carrier protein] <=> 3-Oxohexanoyl-[acp]. Butyryl-[acp] + Malonyl-[acyl-carrier protein] <=> 3-Oxohexanoyl-[acp] + CO2 + Acyl-carrier protein (R04952, EC 2.3.1.-). Catalysed by fatty acid synthase, bacteria type: OYT95_31545.
6) 3-Oxohexanoyl-[acp] <=> (3R)-3-Hydroxyhexanoyl-[acyl-carrier protein]. (3R)-3-Hydroxyhexanoyl-[acyl-carrier protein] + NADP+ <=> 3-Oxohexanoyl-[acp] + NADPH + H+ (R04953, EC 1.1.1.100, 2.3.1.-). Catalysed by 3-oxoacyl-[acyl-carrier protein] reductase: OYT95_01395, OYT95_14555, OYT95_24420, OYT95_38495; fatty acid synthase, bacteria type: OYT95_31545.
7) (3R)-3-Hydroxyhexanoyl-[acyl-carrier protein] <=> trans-Hex-2-enoyl-[acp]. (3R)-3-Hydroxyhexanoyl-[acyl-carrier protein] <=> trans-Hex-2-enoyl-[acp] + H2O (R04954, EC 2.3.1.-). Catalysed by fatty acid synthase, bacteria type: OYT95_31545.
8) trans-Hex-2-enoyl-[acp] <=> Hexanoyl-[acp]. Hexanoyl-[acp] + NAD+ <=> trans-Hex-2-enoyl-[acp] + NADH + H+ (R04955, EC 2.3.1.-). Catalysed by fatty acid synthase, bacteria type: OYT95_31545.
9) Hexanoyl-[acp] + Malonyl-[acyl-carrier protein] <=> 3-Oxooctanoyl-[acp]. Hexanoyl-[acp] + Malonyl-[acyl-carrier protein] <=> 3-Oxooctanoyl-[acp] + CO2 + Acyl-carrier protein (R04957, EC 2.3.1.-). Catalysed by fatty acid synthase, bacteria type: OYT95_31545.
10) 3-Oxooctanoyl-[acp] <=> (3R)-3-Hydroxyoctanoyl-[acyl-carrier protein]. (3R)-3-Hydroxyoctanoyl-[acyl-carrier protein] + NADP+ <=> 3-Oxooctanoyl-[acp] + NADPH + H+ (R04536, EC 1.1.1.100, 2.3.1.-). Catalysed by 3-oxoacyl-[acyl-carrier protein] reductase: OYT95_01395, OYT95_14555, OYT95_24420, OYT95_38495; fatty acid synthase, bacteria type: OYT95_31545.
11) (3R)-3-Hydroxyoctanoyl-[acyl-carrier protein] <=> trans-Oct-2-enoyl-[acp]. (3R)-3-Hydroxyoctanoyl-[acyl-carrier protein] <=> trans-Oct-2-enoyl-[acp] + H2O (R04537, EC 2.3.1.-). Catalysed by fatty acid synthase, bacteria type: OYT95_31545.
12) trans-Oct-2-enoyl-[acp] <=> Octanoyl-[acp]. Octanoyl-[acp] + NAD+ <=> trans-Oct-2-enoyl-[acp] + NADH + H+ (R04958, EC 2.3.1.-). Catalysed by fatty acid synthase, bacteria type: OYT95_31545.
13) Octanoyl-[acp] + Malonyl-[acyl-carrier protein] <=> 3-Oxodecanoyl-[acp]. Octanoyl-[acp] + Malonyl-[acyl-carrier protein] <=> 3-Oxodecanoyl-[acp] + CO2 + Acyl-carrier protein (R04960, EC 2.3.1.-). Catalysed by fatty acid synthase, bacteria type: OYT95_31545.
14) 3-Oxodecanoyl-[acp] <=> (3R)-3-Hydroxydecanoyl-[acyl-carrier protein]. (3R)-3-Hydroxydecanoyl-[acyl-carrier protein] + NADP+ <=> 3-Oxodecanoyl-[acp] + NADPH (R04534, EC 1.1.1.100, 2.3.1.-). Catalysed by 3-oxoacyl-[acyl-carrier protein] reductase: OYT95_01395, OYT95_14555, OYT95_24420, OYT95_38495; fatty acid synthase, bacteria type: OYT95_31545.
15) (3R)-3-Hydroxydecanoyl-[acyl-carrier protein] <=> trans-Dec-2-enoyl-[acp]. (3R)-3-Hydroxydecanoyl-[acyl-carrier protein] <=> trans-Dec-2-enoyl-[acp] + H2O (R04535, EC 2.3.1.-). Catalysed by fatty acid synthase, bacteria type: OYT95_31545.
16) trans-Dec-2-enoyl-[acp] <=> Decanoyl-[acp]. Decanoyl-[acp] + NAD+ <=> trans-Dec-2-enoyl-[acp] + NADH + H+ (R04961, EC 2.3.1.-). Catalysed by fatty acid synthase, bacteria type: OYT95_31545.
17) Decanoyl-[acp] + Malonyl-[acyl-carrier protein] <=> 3-Oxododecanoyl-[acp]. Decanoyl-[acp] + Malonyl-[acyl-carrier protein] <=> 3-Oxododecanoyl-[acp] + CO2 + Acyl-carrier protein (R04963, EC 2.3.1.-). Catalysed by fatty acid synthase, bacteria type: OYT95_31545.
18) 3-Oxododecanoyl-[acp] <=> (3R)-3-Hydroxydodecanoyl-[acyl-carrier protein]. (3R)-3-Hydroxydodecanoyl-[acyl-carrier protein] + NADP+ <=> 3-Oxododecanoyl-[acp] + NADPH + H+ (R04964, EC 1.1.1.100, 2.3.1.-). Catalysed by 3-oxoacyl-[acyl-carrier protein] reductase: OYT95_01395, OYT95_14555, OYT95_24420, OYT95_38495; fatty acid synthase, bacteria type: OYT95_31545.
19) (3R)-3-Hydroxydodecanoyl-[acyl-carrier protein] <=> trans-Dodec-2-enoyl-[acp]. (3R)-3-Hydroxydodecanoyl-[acyl-carrier protein] <=> trans-Dodec-2-enoyl-[acp] + H2O (R04965, EC 2.3.1.-). Catalysed by fatty acid synthase, bacteria type: OYT95_31545.
20) trans-Dodec-2-enoyl-[acp] <=> Dodecanoyl-[acyl-carrier protein]. Dodecanoyl-[acyl-carrier protein] + NAD+ <=> trans-Dodec-2-enoyl-[acp] + NADH + H+ (R04724, EC 2.3.1.-). Catalysed by fatty acid synthase, bacteria type: OYT95_31545.
21) Dodecanoyl-[acyl-carrier protein] + Malonyl-[acyl-carrier protein] <=> 3-Oxotetradecanoyl-[acp]. Dodecanoyl-[acyl-carrier protein] + Malonyl-[acyl-carrier protein] <=> 3-Oxotetradecanoyl-[acp] + CO2 + Acyl-carrier protein (R04726, EC 2.3.1.-). Catalysed by fatty acid synthase, bacteria type: OYT95_31545.
22) 3-Oxotetradecanoyl-[acp] <=> (3R)-3-Hydroxytetradecanoyl-[acyl-carrier protein]. (3R)-3-Hydroxytetradecanoyl-[acyl-carrier protein] + NADP+ <=> 3-Oxotetradecanoyl-[acp] + NADPH + H+ (R04566, EC 1.1.1.100, 2.3.1.-). Catalysed by 3-oxoacyl-[acyl-carrier protein] reductase: OYT95_01395, OYT95_14555, OYT95_24420, OYT95_38495; fatty acid synthase, bacteria type: OYT95_31545.
23) (3R)-3-Hydroxytetradecanoyl-[acyl-carrier protein] <=> trans-Tetradec-2-enoyl-[acp]. (3R)-3-Hydroxytetradecanoyl-[acyl-carrier protein] <=> trans-Tetradec-2-enoyl-[acp] + H2O (R04568, EC 2.3.1.-). Catalysed by fatty acid synthase, bacteria type: OYT95_31545.
24) trans-Tetradec-2-enoyl-[acp] <=> Tetradecanoyl-[acp]. Tetradecanoyl-[acp] + NAD+ <=> trans-Tetradec-2-enoyl-[acp] + NADH + H+ (R04966, EC 2.3.1.-). Catalysed by fatty acid synthase, bacteria type: OYT95_31545.
25) Tetradecanoyl-[acp] + Malonyl-[acyl-carrier protein] <=> 3-Oxohexadecanoyl-[acp]. Tetradecanoyl-[acp] + Malonyl-[acyl-carrier protein] <=> 3-Oxohexadecanoyl-[acp] + CO2 + Acyl-carrier protein (R04968, EC 2.3.1.-). Catalysed by fatty acid synthase, bacteria type: OYT95_31545.
26) 3-Oxohexadecanoyl-[acp] <=> (3R)-3-Hydroxypalmitoyl-[acyl-carrier protein]. (3R)-3-Hydroxypalmitoyl-[acyl-carrier protein] + NADP+ <=> 3-Oxohexadecanoyl-[acp] + NADPH + H+ (R04543, EC 1.1.1.100, 2.3.1.-). Catalysed by 3-oxoacyl-[acyl-carrier protein] reductase: OYT95_01395, OYT95_14555, OYT95_24420, OYT95_38495; fatty acid synthase, bacteria type: OYT95_31545.
27) (3R)-3-Hydroxypalmitoyl-[acyl-carrier protein] <=> trans-Hexadec-2-enoyl-[acp]. (3R)-3-Hydroxypalmitoyl-[acyl-carrier protein] <=> trans-Hexadec-2-enoyl-[acp] + H2O (R04544, EC 2.3.1.-). Catalysed by fatty acid synthase, bacteria type: OYT95_31545.
28) trans-Hexadec-2-enoyl-[acp] <=> Hexadecanoyl-[acp]. Hexadecanoyl-[acp] + NAD+ <=> trans-Hexadec-2-enoyl-[acp] + NADH + H+ (R04969, EC 2.3.1.-). Catalysed by fatty acid synthase, bacteria type: OYT95_31545.

## beta-Oxidation (module M00087, complete in this genome)
1) Palmitoyl-CoA <=> trans-Hexadec-2-enoyl-CoA. Palmitoyl-CoA + FAD <=> trans-Hexadec-2-enoyl-CoA + FADH2 (R01279, EC 1.3.3.6, 1.3.8.7). Catalysed by acyl-CoA oxidase: OYT95_28460; acyl-CoA dehydrogenase: OYT95_03410, OYT95_04510, OYT95_07170, OYT95_07880, OYT95_07990, OYT95_12915, OYT95_15470, OYT95_15485, OYT95_15545, OYT95_15680, OYT95_17325, OYT95_18180, OYT95_19350, OYT95_19520, OYT95_22605, OYT95_23295, OYT95_24815, OYT95_24980, OYT95_26935, OYT95_26960, OYT95_29040, OYT95_29340, OYT95_31125, OYT95_35455, OYT95_36480, OYT95_37505, OYT95_38990, OYT95_39250, OYT95_41240, OYT95_42765.
2) trans-Hexadec-2-enoyl-CoA <=> (S)-3-Hydroxyhexadecanoyl-CoA. (S)-3-Hydroxyhexadecanoyl-CoA <=> trans-Hexadec-2-enoyl-CoA + H2O (R04738, EC 4.2.1.17). Catalysed by enoyl-CoA hydratase: OYT95_01160, OYT95_01870, OYT95_01905, OYT95_04225, OYT95_16645, OYT95_23345, OYT95_30955; 3-hydroxyacyl-CoA dehydrogenase / enoyl-CoA hydratase / 3-hydroxybutyryl-CoA epimerase: OYT95_05975, OYT95_16045.
3) (S)-3-Hydroxyhexadecanoyl-CoA <=> 3-Oxopalmitoyl-CoA. (S)-3-Hydroxyhexadecanoyl-CoA + NAD+ <=> 3-Oxopalmitoyl-CoA + NADH + H+ (R04737, EC 1.1.1.35). Catalysed by 3-hydroxyacyl-CoA dehydrogenase / enoyl-CoA hydratase / 3-hydroxybutyryl-CoA epimerase: OYT95_05975, OYT95_16045.
4) 3-Oxopalmitoyl-CoA <=> Tetradecanoyl-CoA + Acetyl-CoA. Tetradecanoyl-CoA + Acetyl-CoA <=> CoA + 3-Oxopalmitoyl-CoA (R03991, EC 2.3.1.16). Catalysed by acetyl-CoA acyltransferase: OYT95_02545, OYT95_07575, OYT95_08965, OYT95_11305, OYT95_13360, OYT95_13825, OYT95_15510, OYT95_15550, OYT95_17395, OYT95_19505, OYT95_23385, OYT95_24825, OYT95_27200, OYT95_36325, OYT95_36380, OYT95_38860.
5) Tetradecanoyl-CoA <=> trans-Tetradec-2-enoyl-CoA. Tetradecanoyl-CoA + FAD <=> trans-Tetradec-2-enoyl-CoA + FADH2 (R03990, EC 1.3.3.6, 1.3.8.7). Catalysed by acyl-CoA oxidase: OYT95_28460; acyl-CoA dehydrogenase: OYT95_03410, OYT95_04510, OYT95_07170, OYT95_07880, OYT95_07990, OYT95_12915, OYT95_15470, OYT95_15485, OYT95_15545, OYT95_15680, OYT95_17325, OYT95_18180, OYT95_19350, OYT95_19520, OYT95_22605, OYT95_23295, OYT95_24815, OYT95_24980, OYT95_26935, OYT95_26960, OYT95_29040, OYT95_29340, OYT95_31125, OYT95_35455, OYT95_36480, OYT95_37505, OYT95_38990, OYT95_39250, OYT95_41240, OYT95_42765.
6) trans-Tetradec-2-enoyl-CoA <=> (S)-3-Hydroxytetradecanoyl-CoA. (S)-3-Hydroxytetradecanoyl-CoA <=> trans-Tetradec-2-enoyl-CoA + H2O (R04740, EC 4.2.1.17). Catalysed by enoyl-CoA hydratase: OYT95_01160, OYT95_01870, OYT95_01905, OYT95_04225, OYT95_16645, OYT95_23345, OYT95_30955; 3-hydroxyacyl-CoA dehydrogenase / enoyl-CoA hydratase / 3-hydroxybutyryl-CoA epimerase: OYT95_05975, OYT95_16045.
7) (S)-3-Hydroxytetradecanoyl-CoA <=> 3-Oxotetradecanoyl-CoA. (S)-3-Hydroxytetradecanoyl-CoA + NAD+ <=> 3-Oxotetradecanoyl-CoA + NADH (R04739, EC 1.1.1.35). Catalysed by 3-hydroxyacyl-CoA dehydrogenase / enoyl-CoA hydratase / 3-hydroxybutyryl-CoA epimerase: OYT95_05975, OYT95_16045.
8) 3-Oxotetradecanoyl-CoA <=> Lauroyl-CoA + Acetyl-CoA. Lauroyl-CoA + Acetyl-CoA <=> CoA + 3-Oxotetradecanoyl-CoA (R03858, EC 2.3.1.16). Catalysed by acetyl-CoA acyltransferase: OYT95_02545, OYT95_07575, OYT95_08965, OYT95_11305, OYT95_13360, OYT95_13825, OYT95_15510, OYT95_15550, OYT95_17395, OYT95_19505, OYT95_23385, OYT95_24825, OYT95_27200, OYT95_36325, OYT95_36380, OYT95_38860.
9) Lauroyl-CoA <=> 2-trans-Dodecenoyl-CoA. Lauroyl-CoA + FAD <=> 2-trans-Dodecenoyl-CoA + FADH2 (R03857, EC 1.3.3.6, 1.3.8.7). Catalysed by acyl-CoA oxidase: OYT95_28460; acyl-CoA dehydrogenase: OYT95_03410, OYT95_04510, OYT95_07170, OYT95_07880, OYT95_07990, OYT95_12915, OYT95_15470, OYT95_15485, OYT95_15545, OYT95_15680, OYT95_17325, OYT95_18180, OYT95_19350, OYT95_19520, OYT95_22605, OYT95_23295, OYT95_24815, OYT95_24980, OYT95_26935, OYT95_26960, OYT95_29040, OYT95_29340, OYT95_31125, OYT95_35455, OYT95_36480, OYT95_37505, OYT95_38990, OYT95_39250, OYT95_41240, OYT95_42765.
10) 2-trans-Dodecenoyl-CoA <=> (S)-3-Hydroxydodecanoyl-CoA. (S)-3-Hydroxydodecanoyl-CoA <=> 2-trans-Dodecenoyl-CoA + H2O (R04170, EC 4.2.1.17). Catalysed by enoyl-CoA hydratase: OYT95_01160, OYT95_01870, OYT95_01905, OYT95_04225, OYT95_16645, OYT95_23345, OYT95_30955; 3-hydroxyacyl-CoA dehydrogenase / enoyl-CoA hydratase / 3-hydroxybutyryl-CoA epimerase: OYT95_05975, OYT95_16045.
11) (S)-3-Hydroxydodecanoyl-CoA <=> 3-Oxododecanoyl-CoA. (S)-3-Hydroxydodecanoyl-CoA + NAD+ <=> 3-Oxododecanoyl-CoA + NADH + H+ (R04741, EC 1.1.1.35). Catalysed by 3-hydroxyacyl-CoA dehydrogenase / enoyl-CoA hydratase / 3-hydroxybutyryl-CoA epimerase: OYT95_05975, OYT95_16045.
12) 3-Oxododecanoyl-CoA <=> Decanoyl-CoA + Acetyl-CoA. Decanoyl-CoA + Acetyl-CoA <=> CoA + 3-Oxododecanoyl-CoA (R04742, EC 2.3.1.16). Catalysed by acetyl-CoA acyltransferase: OYT95_02545, OYT95_07575, OYT95_08965, OYT95_11305, OYT95_13360, OYT95_13825, OYT95_15510, OYT95_15550, OYT95_17395, OYT95_19505, OYT95_23385, OYT95_24825, OYT95_27200, OYT95_36325, OYT95_36380, OYT95_38860.
13) Decanoyl-CoA <=> trans-Dec-2-enoyl-CoA. Decanoyl-CoA + FAD <=> trans-Dec-2-enoyl-CoA + FADH2 (R04754, EC 1.3.3.6, 1.3.8.7). Catalysed by acyl-CoA oxidase: OYT95_28460; acyl-CoA dehydrogenase: OYT95_03410, OYT95_04510, OYT95_07170, OYT95_07880, OYT95_07990, OYT95_12915, OYT95_15470, OYT95_15485, OYT95_15545, OYT95_15680, OYT95_17325, OYT95_18180, OYT95_19350, OYT95_19520, OYT95_22605, OYT95_23295, OYT95_24815, OYT95_24980, OYT95_26935, OYT95_26960, OYT95_29040, OYT95_29340, OYT95_31125, OYT95_35455, OYT95_36480, OYT95_37505, OYT95_38990, OYT95_39250, OYT95_41240, OYT95_42765.
14) trans-Dec-2-enoyl-CoA <=> (S)-Hydroxydecanoyl-CoA. (S)-Hydroxydecanoyl-CoA <=> trans-Dec-2-enoyl-CoA + H2O (R04744, EC 4.2.1.17). Catalysed by enoyl-CoA hydratase: OYT95_01160, OYT95_01870, OYT95_01905, OYT95_04225, OYT95_16645, OYT95_23345, OYT95_30955; 3-hydroxyacyl-CoA dehydrogenase / enoyl-CoA hydratase / 3-hydroxybutyryl-CoA epimerase: OYT95_05975, OYT95_16045.
15) (S)-Hydroxydecanoyl-CoA <=> 3-Oxodecanoyl-CoA. Reaction R04743.
16) 3-Oxodecanoyl-CoA <=> Octanoyl-CoA + Acetyl-CoA. Octanoyl-CoA + Acetyl-CoA <=> CoA + 3-Oxodecanoyl-CoA (R03778, EC 2.3.1.16). Catalysed by acetyl-CoA acyltransferase: OYT95_02545, OYT95_07575, OYT95_08965, OYT95_11305, OYT95_13360, OYT95_13825, OYT95_15510, OYT95_15550, OYT95_17395, OYT95_19505, OYT95_23385, OYT95_24825, OYT95_27200, OYT95_36325, OYT95_36380, OYT95_38860.
17) Octanoyl-CoA <=> trans-Oct-2-enoyl-CoA. Octanoyl-CoA + FAD <=> trans-Oct-2-enoyl-CoA + FADH2 (R03777, EC 1.3.3.6, 1.3.8.7). Catalysed by acyl-CoA oxidase: OYT95_28460; acyl-CoA dehydrogenase: OYT95_03410, OYT95_04510, OYT95_07170, OYT95_07880, OYT95_07990, OYT95_12915, OYT95_15470, OYT95_15485, OYT95_15545, OYT95_15680, OYT95_17325, OYT95_18180, OYT95_19350, OYT95_19520, OYT95_22605, OYT95_23295, OYT95_24815, OYT95_24980, OYT95_26935, OYT95_26960, OYT95_29040, OYT95_29340, OYT95_31125, OYT95_35455, OYT95_36480, OYT95_37505, OYT95_38990, OYT95_39250, OYT95_41240, OYT95_42765.
18) trans-Oct-2-enoyl-CoA <=> (S)-3-Hydroxyoctanoyl-CoA. (S)-3-Hydroxyoctanoyl-CoA <=> trans-Oct-2-enoyl-CoA + H2O (R04746, EC 4.2.1.17). Catalysed by enoyl-CoA hydratase: OYT95_01160, OYT95_01870, OYT95_01905, OYT95_04225, OYT95_16645, OYT95_23345, OYT95_30955; 3-hydroxyacyl-CoA dehydrogenase / enoyl-CoA hydratase / 3-hydroxybutyryl-CoA epimerase: OYT95_05975, OYT95_16045.
19) (S)-3-Hydroxyoctanoyl-CoA <=> 3-Oxooctanoyl-CoA. (S)-3-Hydroxyoctanoyl-CoA + NAD+ <=> 3-Oxooctanoyl-CoA + NADH + H+ (R04745, EC 1.1.1.35). Catalysed by 3-hydroxyacyl-CoA dehydrogenase / enoyl-CoA hydratase / 3-hydroxybutyryl-CoA epimerase: OYT95_05975, OYT95_16045.
20) 3-Oxooctanoyl-CoA <=> Hexanoyl-CoA + Acetyl-CoA. Hexanoyl-CoA + Acetyl-CoA <=> CoA + 3-Oxooctanoyl-CoA (R04747, EC 2.3.1.16). Catalysed by acetyl-CoA acyltransferase: OYT95_02545, OYT95_07575, OYT95_08965, OYT95_11305, OYT95_13360, OYT95_13825, OYT95_15510, OYT95_15550, OYT95_17395, OYT95_19505, OYT95_23385, OYT95_24825, OYT95_27200, OYT95_36325, OYT95_36380, OYT95_38860.
21) Hexanoyl-CoA <=> trans-Hex-2-enoyl-CoA. Hexanoyl-CoA + FAD <=> trans-Hex-2-enoyl-CoA + FADH2 (R04751, EC 1.3.3.6, 1.3.8.1, 1.3.8.7). Catalysed by acyl-CoA oxidase: OYT95_28460; butyryl-CoA dehydrogenase: OYT95_38950; acyl-CoA dehydrogenase: OYT95_03410, OYT95_04510, OYT95_07170, OYT95_07880, OYT95_07990, OYT95_12915, OYT95_15470, OYT95_15485, OYT95_15545, OYT95_15680, OYT95_17325, OYT95_18180, OYT95_19350, OYT95_19520, OYT95_22605, OYT95_23295, OYT95_24815, OYT95_24980, OYT95_26935, OYT95_26960, OYT95_29040, OYT95_29340, OYT95_31125, OYT95_35455, OYT95_36480, OYT95_37505, OYT95_38990, OYT95_39250, OYT95_41240, OYT95_42765.
22) trans-Hex-2-enoyl-CoA <=> (S)-Hydroxyhexanoyl-CoA. (S)-Hydroxyhexanoyl-CoA <=> trans-Hex-2-enoyl-CoA + H2O (R04749, EC 4.2.1.17). Catalysed by enoyl-CoA hydratase: OYT95_01160, OYT95_01870, OYT95_01905, OYT95_04225, OYT95_16645, OYT95_23345, OYT95_30955; 3-hydroxyacyl-CoA dehydrogenase / enoyl-CoA hydratase / 3-hydroxybutyryl-CoA epimerase: OYT95_05975, OYT95_16045.
23) (S)-Hydroxyhexanoyl-CoA <=> 3-Oxohexanoyl-CoA. (S)-Hydroxyhexanoyl-CoA + NAD+ <=> 3-Oxohexanoyl-CoA + NADH + H+ (R04748, EC 1.1.1.35). Catalysed by 3-hydroxyacyl-CoA dehydrogenase / enoyl-CoA hydratase / 3-hydroxybutyryl-CoA epimerase: OYT95_05975, OYT95_16045.
24) 3-Oxohexanoyl-CoA <=> Butanoyl-CoA + Acetyl-CoA. Acetyl-CoA + Butanoyl-CoA <=> CoA + 3-Oxohexanoyl-CoA (R01177, EC 2.3.1.16, 2.3.1.9). Catalysed by acetyl-CoA C-acetyltransferase: OYT95_05980, OYT95_07440, OYT95_08170, OYT95_10250, OYT95_10615, OYT95_13335, OYT95_16050, OYT95_17710, OYT95_20295, OYT95_21020, OYT95_22895, OYT95_22905, OYT95_25950, OYT95_29335, OYT95_30520, OYT95_31380, OYT95_32085, OYT95_34845, OYT95_39290, OYT95_41560, OYT95_41885; acetyl-CoA acyltransferase: OYT95_02545, OYT95_07575, OYT95_08965, OYT95_11305, OYT95_13360, OYT95_13825, OYT95_15510, OYT95_15550, OYT95_17395, OYT95_19505, OYT95_23385, OYT95_24825, OYT95_27200, OYT95_36325, OYT95_36380, OYT95_38860.
25) Butanoyl-CoA <=> Crotonoyl-CoA. Butanoyl-CoA + FAD <=> FADH2 + Crotonoyl-CoA (R01175, EC 1.3.3.6, 1.3.8.1, 1.3.8.7). Catalysed by acyl-CoA oxidase: OYT95_28460; butyryl-CoA dehydrogenase: OYT95_38950; acyl-CoA dehydrogenase: OYT95_03410, OYT95_04510, OYT95_07170, OYT95_07880, OYT95_07990, OYT95_12915, OYT95_15470, OYT95_15485, OYT95_15545, OYT95_15680, OYT95_17325, OYT95_18180, OYT95_19350, OYT95_19520, OYT95_22605, OYT95_23295, OYT95_24815, OYT95_24980, OYT95_26935, OYT95_26960, OYT95_29040, OYT95_29340, OYT95_31125, OYT95_35455, OYT95_36480, OYT95_37505, OYT95_38990, OYT95_39250, OYT95_41240, OYT95_42765.
26) Crotonoyl-CoA <=> (S)-3-Hydroxybutanoyl-CoA. (S)-3-Hydroxybutanoyl-CoA <=> Crotonoyl-CoA + H2O (R03026, EC 4.2.1.17). Catalysed by enoyl-CoA hydratase: OYT95_01160, OYT95_01870, OYT95_01905, OYT95_04225, OYT95_16645, OYT95_23345, OYT95_30955; 3-hydroxyacyl-CoA dehydrogenase / enoyl-CoA hydratase / 3-hydroxybutyryl-CoA epimerase: OYT95_05975, OYT95_16045.
27) (S)-3-Hydroxybutanoyl-CoA <=> Acetoacetyl-CoA. (S)-3-Hydroxybutanoyl-CoA + NAD+ <=> Acetoacetyl-CoA + NADH + H+ (R01975, EC 1.1.1.35). Catalysed by 3-hydroxyacyl-CoA dehydrogenase / enoyl-CoA hydratase / 3-hydroxybutyryl-CoA epimerase: OYT95_05975, OYT95_16045.
28) Acetoacetyl-CoA <=> Acetyl-CoA. 2 Acetyl-CoA <=> CoA + Acetoacetyl-CoA (R00238, EC 2.3.1.16, 2.3.1.9). Catalysed by acetyl-CoA C-acetyltransferase: OYT95_05980, OYT95_07440, OYT95_08170, OYT95_10250, OYT95_10615, OYT95_13335, OYT95_16050, OYT95_17710, OYT95_20295, OYT95_21020, OYT95_22895, OYT95_22905, OYT95_25950, OYT95_29335, OYT95_30520, OYT95_31380, OYT95_32085, OYT95_34845, OYT95_39290, OYT95_41560, OYT95_41885; acetyl-CoA acyltransferase: OYT95_02545, OYT95_07575, OYT95_08965, OYT95_11305, OYT95_13360, OYT95_13825, OYT95_15510, OYT95_15550, OYT95_17395, OYT95_19505, OYT95_23385, OYT95_24825, OYT95_27200, OYT95_36325, OYT95_36380, OYT95_38860.

## Meromycolic acid biosynthesis, initiation and elongation FAS II (KasA) (module M00885, complete in this genome)
1) Acetyl-CoA <=> Malonyl-CoA. ATP + Acetyl-CoA + HCO3- <=> ADP + Orthophosphate + Malonyl-CoA (R00742, EC 6.4.1.2). Catalysed by acetyl-CoA carboxylase, biotin carboxylase subunit: OYT95_39580; acetyl-CoA carboxylase biotin carboxyl carrier protein: OYT95_04790, OYT95_39575; acetyl-CoA/propionyl-CoA/long-chain acyl-CoA carboxylase, biotin carboxylase, biotin carboxyl carrier protein: OYT95_05085, OYT95_18695, OYT95_23870; acetyl-CoA/propionyl-CoA carboxylase carboxyl transferase subunit: OYT95_32820.
2) Malonyl-CoA + Acyl-carrier protein <=> Malonyl-[acyl-carrier protein]. Malonyl-CoA + Acyl-carrier protein <=> CoA + Malonyl-[acyl-carrier protein] (R01626, EC 2.3.1.39, 2.3.1.-). Catalysed by [acyl-carrier-protein] S-malonyltransferase: OYT95_32835; fatty acid synthase, bacteria type: OYT95_31545.
3) Long-chain acyl-CoA + Malonyl-[acyl-carrier protein] => Long-chain 3-oxoacyl-[acyl-carrier protein]. Long-chain acyl-CoA + Malonyl-[acyl-carrier protein] <=> Long-chain 3-oxoacyl-[acyl-carrier protein] + CoA + CO2 (R13257, EC 2.3.1.301). Catalysed by mycobacterial beta-ketoacyl-[acyl-carrier protein] synthase III: OYT95_10585, OYT95_37940.
4) From the product of step 2: Long-chain acyl-[acyl-carrier protein] + Malonyl-[acyl-carrier protein] => Long-chain 3-oxoacyl-[acyl-carrier protein]. Long-chain acyl-[acyl-carrier protein] + Malonyl-[acyl-carrier protein] <=> Long-chain 3-oxoacyl-[acyl-carrier protein] + CO2 + Acyl-carrier protein (R13258, EC 2.3.1.293). Catalysed by meromycolic acid 3-oxoacyl-[acyl-carrier protein] synthase I: OYT95_32825.
5) Long-chain 3-oxoacyl-[acyl-carrier protein] => Long-chain (3R)-3-hydroxyacyl-[acyl-carrier protein]. Long-chain (3R)-3-hydroxyacyl-[acyl-carrier protein] + NADP+ <=> Long-chain 3-oxoacyl-[acyl-carrier protein] + NADPH + H+ (R13259, EC 1.1.1.-). Catalysed by meromycolic acid 3-oxoacyl-[acyl-carrier protein] reductase: fabG1 (OYT95_00125).
6) Long-chain (3R)-3-hydroxyacyl-[acyl-carrier protein] => Long-chain trans-2-enoyl-[acyl-carrier protein]. Long-chain (3R)-3-hydroxyacyl-[acyl-carrier protein] <=> Long-chain trans-2-enoyl-[acyl-carrier protein] + H2O (R13260, EC 4.2.1.-). Catalysed by meromycolic acid (3R)-3-hydroxyacyl-[acyl-carrier protein] dehydratase HadA: hadA (OYT95_28780); meromycolic acid (3R)-3-hydroxyacyl-[acyl-carrier protein] dehydratase HadB: hadB (OYT95_28785).
7) Long-chain trans-2-enoyl-[acyl-carrier protein] => Long-chain acyl-[acyl-carrier protein]. Long-chain acyl-[acyl-carrier protein] + NAD+ <=> Long-chain trans-2-enoyl-[acyl-carrier protein] + NADH + H+ (R13261, EC 1.3.1.118). Catalysed by meromycolic acid enoyl-[acyl-carrier protein] reductase: inhA (OYT95_00120).
8) From the product of step 2: Very-long-chain acyl-[acyl-carrier protein] + Malonyl-[acyl-carrier protein] => Very-long-chain 3-oxoacyl-[acyl-carrier protein]. Very-long-chain acyl-[acyl-carrier protein] + Malonyl-[acyl-carrier protein] <=> Very-long-chain 3-oxoacyl-[acyl-carrier protein] + CO2 + Acyl-carrier protein (R13262, EC 2.3.1.293). Catalysed by meromycolic acid 3-oxoacyl-[acyl-carrier protein] synthase I: OYT95_32825.
9) Very-long-chain 3-oxoacyl-[acyl-carrier protein] => Very-long-chain (3R)-3-hydroxyacyl-[acyl-carrier protein]. Very-long-chain (3R)-3-hydroxyacyl-[acyl-carrier protein] + NADP+ <=> Very-long-chain 3-oxoacyl-[acyl-carrier protein] + NADPH + H+ (R13263, EC 1.1.1.-). Catalysed by meromycolic acid 3-oxoacyl-[acyl-carrier protein] reductase: fabG1.
10) Very-long-chain (3R)-3-hydroxyacyl-[acyl-carrier protein] => Very-long-chain trans-2-enoyl-[acyl-carrier protein]. Very-long-chain (3R)-3-hydroxyacyl-[acyl-carrier protein] <=> Very-long-chain trans-2-enoyl-[acyl-carrier protein] + H2O (R13264, EC 4.2.1.-). Catalysed by meromycolic acid (3R)-3-hydroxyacyl-[acyl-carrier protein] dehydratase HadA: hadA; meromycolic acid (3R)-3-hydroxyacyl-[acyl-carrier protein] dehydratase HadB: hadB.
11) Very-long-chain trans-2-enoyl-[acyl-carrier protein] => Very-long-chain acyl-[acyl-carrier protein]. Very-long-chain acyl-[acyl-carrier protein] + NAD+ <=> Very-long-chain trans-2-enoyl-[acyl-carrier protein] + NADH + H+ (R13265, EC 1.3.1.118). Catalysed by meromycolic acid enoyl-[acyl-carrier protein] reductase: inhA.
12) From the product of step 2: Ultra-long-chain mono-unsaturated acyl-[acyl-carrier protein] + Malonyl-[acyl-carrier protein] <=> Ultra-long-chain mono-unsaturated 3-oxo-fatty acyl-[acyl-carrier protein]. Ultra-long-chain mono-unsaturated acyl-[acyl-carrier protein] + Malonyl-[acyl-carrier protein] <=> Ultra-long-chain mono-unsaturated 3-oxo-fatty acyl-[acyl-carrier protein] + CO2 + Acyl-carrier protein (R13266, EC 2.3.1.293). Catalysed by meromycolic acid 3-oxoacyl-[acyl-carrier protein] synthase I: OYT95_32825.
13) Ultra-long-chain mono-unsaturated 3-oxo-fatty acyl-[acyl-carrier protein] <=> Ultra-long-chain mono-unsaturated (3R)-3-hydroxyacyl-[acyl-carrier protein]. Ultra-long-chain mono-unsaturated (3R)-3-hydroxyacyl-[acyl-carrier protein] + NADP+ <=> Ultra-long-chain mono-unsaturated 3-oxo-fatty acyl-[acyl-carrier protein] + NADPH + H+ (R13267, EC 1.1.1.-). Catalysed by meromycolic acid 3-oxoacyl-[acyl-carrier protein] reductase: fabG1.
14) Ultra-long-chain mono-unsaturated (3R)-3-hydroxyacyl-[acyl-carrier protein] <=> Ultra-long-chain mono-unsaturated trans-2-enoyl-[acyl-carrier protein]. Ultra-long-chain mono-unsaturated (3R)-3-hydroxyacyl-[acyl-carrier protein] <=> Ultra-long-chain mono-unsaturated trans-2-enoyl-[acyl-carrier protein] + H2O (R13268, EC 4.2.1.-). Catalysed by meromycolic acid (3R)-3-hydroxyacyl-[acyl-carrier protein] dehydratase HadA: hadA; meromycolic acid (3R)-3-hydroxyacyl-[acyl-carrier protein] dehydratase HadB: hadB.
15) Ultra-long-chain mono-unsaturated trans-2-enoyl-[acyl-carrier protein] <=> Ultra-long-chain mono-unsaturated acyl-[acyl-carrier protein]. Ultra-long-chain mono-unsaturated acyl-[acyl-carrier protein] + NAD+ <=> Ultra-long-chain mono-unsaturated trans-2-enoyl-[acyl-carrier protein] + NADH + H+ (R13269, EC 1.3.1.118). Catalysed by meromycolic acid enoyl-[acyl-carrier protein] reductase: inhA.

## Pentose phosphate pathway (Pentose phosphate cycle) (module M00004, complete in this genome)
1) beta-D-Glucose 6-phosphate <=> D-Glucono-1,5-lactone 6-phosphate. beta-D-Glucose 6-phosphate + NADP+ <=> D-Glucono-1,5-lactone 6-phosphate + NADPH + H+ (R02736, EC 1.1.1.363, 1.1.1.49). Catalysed by glucose-6-phosphate 1-dehydrogenase: OYT95_08415. Alternatively: beta-D-Glucose 6-phosphate + NAD+ <=> D-Glucono-1,5-lactone 6-phosphate + NADH + H+ (R10907, EC 1.1.1.363). Catalysed by glucose-6-phosphate 1-dehydrogenase: OYT95_08415.
2) D-Glucono-1,5-lactone 6-phosphate <=> 6-Phospho-D-gluconate. D-Glucono-1,5-lactone 6-phosphate + H2O <=> 6-Phospho-D-gluconate (R02035, EC 3.1.1.31). Catalysed by 6-phosphogluconolactonase: pgl (OYT95_00280), pgl (OYT95_40135).
3) 6-Phospho-D-gluconate <=> D-Ribulose 5-phosphate. 6-Phospho-D-gluconate + NADP+ <=> D-Ribulose 5-phosphate + CO2 + NADPH + H+ (R01528, EC 1.1.1.44). Catalysed by 6-phosphogluconate dehydrogenase: gnd (OYT95_19090), gnd (OYT95_36550), gnd (OYT95_40060). Alternatively: 6-Phospho-D-gluconate + NAD+ <=> D-Ribulose 5-phosphate + CO2 + NADH + H+ (R10221, EC 1.1.1.343). Catalysed by 6-phosphogluconate dehydrogenase: gnd.
4) D-Ribulose 5-phosphate <=> D-Xylulose 5-phosphate (R01529, EC 5.1.3.1). Catalysed by ribulose-phosphate 3-epimerase: rpe (OYT95_00355).
5) From the product of step 3: D-Ribulose 5-phosphate <=> D-Ribose 5-phosphate. D-Ribose 5-phosphate <=> D-Ribulose 5-phosphate (R01056, EC 5.3.1.6). Catalysed by ribose 5-phosphate isomerase B: OYT95_31880.
6) D-Ribose 5-phosphate + D-Xylulose 5-phosphate <=> Sedoheptulose 7-phosphate + D-Glyceraldehyde 3-phosphate. Sedoheptulose 7-phosphate + D-Glyceraldehyde 3-phosphate <=> D-Ribose 5-phosphate + D-Xylulose 5-phosphate (R01641, EC 2.2.1.1). Catalysed by transketolase: tkt (OYT95_00260), OYT95_17950.
7) Sedoheptulose 7-phosphate + D-Glyceraldehyde 3-phosphate <=> D-Erythrose 4-phosphate + D-Fructose 6-phosphate (R08575, EC 2.2.1.2). Catalysed by transaldolase: tal (OYT95_00265), tal (OYT95_40075).
8) D-Erythrose 4-phosphate + D-Xylulose 5-phosphate <=> D-Fructose 6-phosphate + D-Glyceraldehyde 3-phosphate. D-Fructose 6-phosphate + D-Glyceraldehyde 3-phosphate <=> D-Erythrose 4-phosphate + D-Xylulose 5-phosphate (R01067, EC 2.2.1.1). Catalysed by transketolase: tkt, OYT95_17950.
9) D-Fructose 6-phosphate <=> alpha-D-Glucose 6-phosphate. alpha-D-Glucose 6-phosphate <=> D-Fructose 6-phosphate (R13199, EC 5.3.1.9). Catalysed by glucose-6-phosphate isomerase: pgi (OYT95_08785), pgi (OYT95_40080).
10) alpha-D-Glucose 6-phosphate <=> beta-D-Glucose 6-phosphate (R02739, EC 5.3.1.9). Catalysed by glucose-6-phosphate isomerase: pgi.

## Valine/isoleucine biosynthesis, pyruvate => valine / 2-oxobutanoate => isoleucine (module M00019, complete in this genome)
1) Pyruvate <=> (S)-2-Acetolactate. (S)-2-Acetolactate + CO2 <=> 2 Pyruvate (R00226, EC 2.2.1.6). Catalysed by acetolactate synthase I/II/III large subunit: OYT95_04060, OYT95_07995, OYT95_14120, OYT95_14160, OYT95_17220, OYT95_32505, OYT95_38420; acetolactate synthase I/III small subunit: ilvN (OYT95_04055).
2) (S)-2-Acetolactate <=> 3-Hydroxy-3-methyl-2-oxobutanoic acid (R05071, EC 1.1.1.86). Catalysed by ketol-acid reductoisomerase: ilvC (OYT95_04050).
3) 3-Hydroxy-3-methyl-2-oxobutanoic acid => (R)-2,3-Dihydroxy-3-methylbutanoate. (R)-2,3-Dihydroxy-3-methylbutanoate + NADP+ <=> 3-Hydroxy-3-methyl-2-oxobutanoic acid + NADPH + H+ (R04440, EC 1.1.1.86). Catalysed by ketol-acid reductoisomerase: ilvC.
  Alternative to steps 2-3: (S)-2-Acetolactate => (R)-2,3-Dihydroxy-3-methylbutanoate. (R)-2,3-Dihydroxy-3-methylbutanoate + NADP+ <=> (S)-2-Acetolactate + NADPH + H+ (R04439, EC 1.1.1.86). Catalysed by ketol-acid reductoisomerase: ilvC.
4) (R)-2,3-Dihydroxy-3-methylbutanoate <=> 3-Methyl-2-oxobutanoic acid. (R)-2,3-Dihydroxy-3-methylbutanoate <=> 3-Methyl-2-oxobutanoic acid + H2O (R04441, EC 4.2.1.9). Catalysed by dihydroxy-acid dehydratase: ilvD (OYT95_04070), ilvD (OYT95_11195), OYT95_42395.
5) 3-Methyl-2-oxobutanoic acid <=> L-Valine. L-Valine + 2-Oxoglutarate <=> 3-Methyl-2-oxobutanoic acid + L-Glutamate (R01214, EC 2.6.1.42). Catalysed by branched-chain amino acid aminotransferase: OYT95_23270, OYT95_33100.
6) New starting compound: 2-Oxobutanoate <=> (S)-2-Aceto-2-hydroxybutanoate. Pyruvate + 2-Oxobutanoate <=> (S)-2-Aceto-2-hydroxybutanoate + CO2 (R08648, EC 2.2.1.6). Catalysed by acetolactate synthase I/II/III large subunit: OYT95_04060, OYT95_07995, OYT95_14120, OYT95_14160, OYT95_17220, OYT95_32505, OYT95_38420; acetolactate synthase I/III small subunit: ilvN.
7) (S)-2-Aceto-2-hydroxybutanoate <=> (R)-3-Hydroxy-3-methyl-2-oxopentanoate (R05069, EC 1.1.1.86). Catalysed by ketol-acid reductoisomerase: ilvC.
8) (R)-3-Hydroxy-3-methyl-2-oxopentanoate => (R)-2,3-Dihydroxy-3-methylpentanoate. (R)-2,3-Dihydroxy-3-methylpentanoate + NADP+ <=> (R)-3-Hydroxy-3-methyl-2-oxopentanoate + NADPH + H+ (R05068, EC 1.1.1.86). Catalysed by ketol-acid reductoisomerase: ilvC.
9) (R)-2,3-Dihydroxy-3-methylpentanoate <=> (S)-3-Methyl-2-oxopentanoic acid. (R)-2,3-Dihydroxy-3-methylpentanoate <=> (S)-3-Methyl-2-oxopentanoic acid + H2O (R05070, EC 4.2.1.9). Catalysed by dihydroxy-acid dehydratase: ilvD, OYT95_42395.
10) (S)-3-Methyl-2-oxopentanoic acid <=> L-Isoleucine. L-Isoleucine + 2-Oxoglutarate <=> (S)-3-Methyl-2-oxopentanoic acid + L-Glutamate (R02199, EC 2.6.1.42). Catalysed by branched-chain amino acid aminotransferase: OYT95_23270, OYT95_33100.

## Histidine biosynthesis, PRPP => histidine (module M00026, complete in this genome)
1) 5-Phospho-alpha-D-ribose 1-diphosphate <=> 1-(5-Phospho-D-ribosyl)-ATP. 1-(5-Phospho-D-ribosyl)-ATP + Diphosphate <=> ATP + 5-Phospho-alpha-D-ribose 1-diphosphate (R01071, EC 2.4.2.17). Catalysed by ATP phosphoribosyltransferase: hisG (OYT95_34580).
2) 1-(5-Phospho-D-ribosyl)-ATP <=> Phosphoribosyl-AMP. 1-(5-Phospho-D-ribosyl)-ATP + H2O <=> Phosphoribosyl-AMP + Diphosphate (R04035, EC 3.6.1.31). Catalysed by phosphoribosyl-ATP pyrophosphohydrolase: OYT95_34575.
3) Phosphoribosyl-AMP <=> 5-(5-Phospho-D-ribosylaminoformimino)-1-(5-phosphoribosyl)-imidazole-4-carboxamide. Phosphoribosyl-AMP + H2O <=> 5-(5-Phospho-D-ribosylaminoformimino)-1-(5-phosphoribosyl)-imidazole-4-carboxamide (R04037, EC 3.5.4.19). Catalysed by phosphoribosyl-AMP cyclohydrolase: hisI (OYT95_33750).
4) 5-(5-Phospho-D-ribosylaminoformimino)-1-(5-phosphoribosyl)-imidazole-4-carboxamide <=> N-(5'-Phospho-D-1'-ribulosylformimino)-5-amino-1-(5''-phospho-D-ribosyl)-4-imidazolecarboxamide (R04640, EC 5.3.1.16). Catalysed by phosphoribosyl isomerase A: priA (OYT95_33735).
